Valine, leucine, and isoleucine metabolism in Streptococcus agalactiae LMG 15094
Subsystem of AGORA2 Streptococcus agalactiae LMG 15094, a genome-scale metabolic model of Streptococcus agalactiae LMG 15094, version 2.01. It holds 12 reactions and 6 genes.

- H+ + 2 Pyruvate -> (S)-2-Acetolactate + CO2 in the cytosol. acetolactate synthase (EC 2.2.1.6), encoded by WP_000140341.1.
- H+ + Pyruvate + Thiamine diphosphate -> CO2 + Hydroxy ethyl Thiamin diphosphate in the cytosol. pyruvatethiamin diphosphate acetaldehydetransferase (EC 2.2.1.6), encoded by SAG0090_RS112450 or WP_000140341.1.
- 3-hydroxy-2-methylpropanoate + NAD+ -> 2-methyl-3-oxopropanoate + H+ + NADH in the cytosol. 3 hydroxyisobutyrate dehydrogenase (EC 1.1.1.31), encoded by SAG0090_RS111690.
- 2-Oxoglutarate + L-isoleucine <-> 3-methyl-2-oxopentanoate + L-glutamate in the cytosol. Isoleucine Transaminase (EC 2.6.1.42), encoded by 1154823.3.1067_18.peg.
- 3-methyl-2-oxopentanoate + CoA + NAD+ -> 2-methylbutanoyl-CoA(4-) + CO2 + NADH in the cytosol. 2-oxoisovalerate dehydrogenase (acylating; 3-methyl-2-oxopentanoate) (EC 1.2.1.25), no gene assigned.
- 2-Oxoglutarate + L-leucine <-> 4-methyl-2-oxopentanoate + L-glutamate in the cytosol. Leucine Transaminase (EC 2.6.1.42, 2.6.1.6, 2.6.1.67), encoded by 1154823.3.1067_18.peg.
- 4-methyl-2-oxopentanoate + CoA + NAD+ <-> CO2 + Isovaleryl-CoA + NADH in the cytosol. 2-oxoisovalerate dehydrogenase (acylating; 4-methyl-2-oxopentaoate) (EC 1.2.1.25), no gene assigned.
- 2-Oxoglutarate + L-valine <-> 3-methyl-2-oxobutanoate + L-glutamate in the cytosol. Valine Transaminase (EC 2.6.1.42, 2.6.1.6), encoded by 1154823.3.1067_18.peg.
- (S)-2-Aceto-2-hydroxybutanoate + H+ + NADPH <-> (R)-2,3-Dihydroxy-3-methylpentanoate + NADP+ in the cytosol. ketol-acid reductoisomerase (2-Acetolactate) (EC 1.1.1.86), no gene assigned.
- (R)-2,3-Dihydroxy-3-methylpentanoate -> 3-methyl-2-oxopentanoate + H2O in the cytosol. Dihydroxy-acid dehydratase (2,3-dihydroxy-3-methylpentanoate) (EC 4.2.1.9), no gene assigned.
- 2-methylacetoacetyl-CoA(4-) + CoA -> Acetyl-CoA + Propanoyl-CoA in the cytosol. 2-Methylacetyl-CoA thiolase (EC 2.3.1.16), encoded by SAG0090_RS112745.
- L-erythro-3-Methylmalyl-CoA <-> H2O + H+ + Mesaconyl-CoA in the cytosol. (2R,3S)-2-methylmalyl-CoA hydro-lyase (2-methylfumaryl-CoA-forming), encoded by WP_000667370.1.